Polycyclic aromatic hydrocarbon degradation in Pseudomonas syringae pv. syringae (strain B728a)
Subsystem of Path2Models BMID000000140714, a genome-scale metabolic model of Pseudomonas syringae pv. syringae (strain B728a). It holds 1 reaction and 3 genes.
The model assigns no subsystems; reactions are grouped by the KEGG pathway of their KEGG reaction, so a group may be only a fragment of its pathway. Arrows are two-way because the pipeline did not curate directions.

reaction | equation | compartment | EC | gene rule | PMID
MNXR4119_i: Protocatechuate:oxygen 3,4-oxidoreductase (decyclizing) | 2 H(+) + 3-carboxy-cis,cis-muconate(3-) <=> 3,4-dihydroxybenzoate + dioxygen | intracellular | 1.13.11.3 | Psyr_2122 or Psyr_2123 or MetaCyc_GJ94_2162_MONOMER | -